RM11 (cdanielmachado/yeast_36_strains): NAD Biosynthesis
Organism: Saccharomyces cerevisiae S288C
10 reactions and 9 genes.
The model file names no subsystems; reactions are grouped by the subsystem or pathway that their identifiers have in BiGG, VMH, KEGG or MetaCyc, so a group may be only a fragment of its pathway.

1. NAD diphosphatase  peroxisomal (NADDPp), EC 3.6.1.22, 3.6.1.9
   H2O + NAD+ => AMP + 2 H+ + NMN  (peroxisome/glyoxysome)
   Genes: NPY1 [YGL067W]

2. NAD kinase  mitochondrial (NADKm), EC 2.7.1.23
   ATP + NAD+ => ADP + H+ + NADP+  (mitochondria)
   Genes: UTR1 [YJR049C] or YEF1 [YEL041W] or POS5 [YPL188W]

3. NAD nucleosidase  mitochondrial (NADNm), EC 3.2.2.5, 3.2.2.6, 3.5.1.-
   H2O + NAD+ => ADPribose + H+ + Nicotinamide  (mitochondria)

4. Nicotinamidase  reversible  mitochondrial (NNAMrm), EC 3.5.1.19
   H2O + Nicotinamide <=> Nicotinate + Ammonium  (mitochondria)
   Genes: PNC1 [YGL037C]

5. NAPRTase  mitochondrial (NAPRTm), EC 2.4.2.11
   H+ + Nicotinate + 5-Phospho-alpha-D-ribose 1-diphosphate => Nicotinate D-ribonucleotide + Diphosphate  (mitochondria)
   Genes: NPT1 [YOR209C]

6. NADP phosphatase (NADPPPSm), EC 3.1.3.-, 3.1.3.1, 3.1.3.2
   H2O + NADP+ => NAD+ + Phosphate  (mitochondria)

7. NAD synthase  nh3   nuclear (NADS1n), EC 6.3.1.5, 6.3.5.1
   ATP + Deamino-NAD+ + Ammonium => AMP + H+ + NAD+ + Diphosphate  (nucleus)
   Genes: QNS1 [YHR074W]

8. Nicotinate nucleotide diphosphorylase  carboxylating   mitochondrial (NNDPRm), EC 2.4.2.19
   2 H+ + 5-Phospho-alpha-D-ribose 1-diphosphate + Quinolinate => CO2 + Nicotinate D-ribonucleotide + Diphosphate  (mitochondria)
   Genes: BNA6 [YFR047C]

9. Purine nucleoside phosphorylase  Adenosine   mitochondrial (PUNP1m), EC 2.4.2.1
   Adenosine + Phosphate <=> Adenine + Alpha-D-Ribose 1-phosphate  (mitochondria)
   Genes: PNP1 [YLR209C]

10. Purine nucleoside phosphorylase  Guanosine   mitochondrial (PUNP3m), EC 2.4.2.1, 2.4.2.15
   Guanosine + Phosphate <=> Guanine + Alpha-D-Ribose 1-phosphate  (mitochondria)
   Genes: PNP1 [YLR209C]